# Pentose and glucuronate interconversions - Agrobacterium tumefaciens S33
KEGG pathway ata00040
Organism: Agrobacterium tumefaciens S33 (Prokaryotes > Bacteria > Alphaproteobacteria > Agrobacterium)
Projected from a reference pathway through KEGG orthologs, so not all of it need apply to this organism.
Class: Metabolism > Carbohydrate metabolism

Reactions
- UDP-glucose <=> UDP-glucuronate. UDP-glucose + H2O + 2 NAD+ <=> UDP-glucuronate + 2 NADH + 2 H+ (R00286, EC 1.1.1.22). Catalysed by UDPglucose 6-dehydrogenase: AWN88_05115.
- Xylitol <=> D-Xylulose. Xylitol + NAD+ <=> D-Xylulose + NADH + H+ (R01896, EC 1.1.1.9). Catalysed by D-xylulose reductase: AWN88_04145, AWN88_04450.
- D-Xylulose <=> D-Xylulose 5-phosphate. ATP + D-Xylulose <=> ADP + D-Xylulose 5-phosphate (R01639, EC 2.7.1.17). Catalysed by xylulokinase: AWN88_10075.
- D-Glucose 1-phosphate => UDP-glucose. UTP + D-Glucose 1-phosphate <=> Diphosphate + UDP-glucose (R00289, EC 2.7.7.9). Catalysed by UTP--glucose-1-phosphate uridylyltransferase: AWN88_05590, AWN88_07860.
- D-Fructuronate <=> D-Mannonate. D-Mannonate + NAD+ <=> D-Fructuronate + NADH + H+ (R02454, EC 1.1.1.57). Catalysed by fructuronate reductase: AWN88_05260.
- D-Mannonate <=> 2-Dehydro-3-deoxy-D-gluconate. D-Mannonate <=> 2-Dehydro-3-deoxy-D-gluconate + H2O (R05606, EC 4.2.1.8). Catalysed by mannonate dehydratase: AWN88_03170, AWN88_02625.
- D-Tagaturonate => D-Altronate. D-Altronate + NAD+ <=> D-Tagaturonate + NADH + H+ (R02555, EC 1.1.1.58). Catalysed by tagaturonate reductase: AWN88_18925.
- 3-Dehydro-L-gulonate => 3-Dehydro-L-gulonate 6-phosphate. 3-Dehydro-L-gulonate + ATP <=> 3-Dehydro-L-gulonate 6-phosphate + ADP (R07127, EC 2.7.1.53). Catalysed by L-xylulokinase: AWN88_06385.
- L-Xylulose <=> L-Xylulose 5-phosphate. ATP + L-Xylulose <=> ADP + L-Xylulose 5-phosphate (R01901, EC 2.7.1.53). Catalysed by L-xylulokinase: AWN88_06385.
- L-Xylulose <=> L-Lyxose (R01906, EC 5.3.1.-). Catalysed by L-rhamnose isomerase / sugar isomerase: AWN88_08965.
- D-Xylonate <=> 2-Dehydro-3-deoxy-D-xylonate. D-Xylonate <=> 2-Dehydro-3-deoxy-D-xylonate + H2O (R02429, EC 4.2.1.82). Catalysed by xylonate dehydratase: AWN88_18540, AWN88_03000.
- 2,5-Dioxopentanoate => 2-Oxoglutarate. 2,5-Dioxopentanoate + NADP+ + H2O <=> 2-Oxoglutarate + NADPH + H+ (R00264, EC 1.2.1.26). Catalysed by 2,5-dioxopentanoate dehydrogenase: AWN88_03180.
- D-Xylose <=> D-Xylulose (R01432, EC 5.3.1.5). Catalysed by xylose isomerase: AWN88_10080.
- 5-Dehydro-4-deoxy-D-glucuronate <=> (4S)-4,6-Dihydroxy-2,5-dioxohexanoate (R04383, EC 5.3.1.17). Catalysed by 4-deoxy-L-threo-5-hexosulose-uronate ketol-isomerase: AWN88_10695.
- 4-Deoxy-L-threo-hex-4-enopyranuronate <=> 5-Dehydro-4-deoxy-D-glucuronate (R13196, EC 4.2.99.25). Catalysed by unsaturated pyranuronate lyase: AWN88_10680.
- 2-Dehydro-3-deoxy-D-gluconate <=> (4S)-4,6-Dihydroxy-2,5-dioxohexanoate. 2-Dehydro-3-deoxy-D-gluconate + NAD+ <=> (4S)-4,6-Dihydroxy-2,5-dioxohexanoate + NADH + H+ (R01542, EC 1.1.1.127). Catalysed by 2-dehydro-3-deoxy-D-gluconate 5-dehydrogenase: AWN88_10700.
- D-Ribulose 5-phosphate <=> D-Xylulose 5-phosphate (R01529, EC 5.1.3.1). Catalysed by ribulose-phosphate 3-epimerase: AWN88_14420.
- D-Ribulose <=> D-Ribulose 5-phosphate. ATP + D-Ribulose <=> ADP + D-Ribulose 5-phosphate (R01526, EC 2.7.1.47). Catalysed by D-ribulokinase: AWN88_04115, AWN88_09955.
- Ribitol <=> D-Ribulose. Ribitol + NAD+ <=> D-Ribulose + NADH + H+ (R01895, EC 1.1.1.56). Catalysed by ribitol 2-dehydrogenase: AWN88_04120.
